reductive acetyl coenzyme A pathway I (homoacetogenic bacteria) in an organism or community that the file does not name
Subsystem of Rectum.out.p_ctg.gfa.seq.fa.len.linear.fa.bin.313 (ParkinsonLab/ChickenGIT_modeling), a genome-scale metabolic model of an organism or community that the file does not name. It holds 3 reactions and 2 genes.

1. Formate:tetrahydrofolate ligase (ADP-forming), EC 6.3.4.3
   ATP + Formate + Tetrahydrofolate → ADP + Phosphate + 10-Formyltetrahydrofolate  (cytosol)
   Genes: Rectum_out_p_ctg_gfa_seq_fa_len_linear_f_321300_319636

2. 5,10-Methenyltetrahydrofolate 5-hydrolase(decyclizing), EC 3.5.4.9
   H2O + 5-10-Methenyltetrahydrofolate ⇌ H+ + 10-Formyltetrahydrofolate  (cytosol)
   Genes: Rectum_out_p_ctg_gfa_seq_fa_len_linear_f_364957_364220

3. 5,10-methylenetetrahydrofolate:NADP+ oxidoreductase, EC 1.5.1.5
   NADP + 5-10-Methylenetetrahydrofolate ⇌ NADPH + 5-10-Methenyltetrahydrofolate  (cytosol)
   Genes: Rectum_out_p_ctg_gfa_seq_fa_len_linear_f_364957_364220